gallate degradation III (anaerobic) in [Clostridium] innocuum
Subsystem of I46 (AGStecher/OMM12-Resource), a genome-scale metabolic model of [Clostridium] innocuum. It holds 11 reactions and 9 genes.

1. (S)-3-Hydroxybutanoyl-CoA hydro-lyase, EC 4.2.1.150
   (S)-3-Hydroxybutyryl-CoA <-> H2O + Crotonyl-CoA  (cytosol)
   Genes: QQR26031_1
   KEGG R03026; MetaNetX MNXR97883

2. (3R)-3-Hydroxybutanoyl-CoA hydro-lyase, EC 4.2.1.150
   (R)-3-Hydroxybutanoyl-CoA <-> H2O + Crotonyl-CoA  (cytosol)
   Genes: QQR26031_1
   KEGG R03027; MetaNetX MNXR107898

3. rxn03874, EC 4.2.1.150
   H2O + H+ + Crotonyl-CoA <-> 3-Hydroxybutanoyl-CoA  (cytosol)
   Genes: QQR26031_1
   KEGG R05595; MetaNetX MNXR109706

4. Butyryl-CoA dehydrogenase (Etf complex), EC 1.3.1.109
   2 NADH + Crotonyl-CoA + 2 Oxidizedferredoxin -> 2 NAD + Butyryl-CoA + 2 Reducedferredoxin  (cytosol)
   Genes: QQR26028_1 and QQR26029_1

5. Butanoyl-CoA:acetate CoA-transferase, EC 2.8.3.1, 2.8.3.8
   Acetate + Butyryl-CoA <-> Acetyl-CoA + Butyrate  (cytosol)
   Genes: QQR24689_1 or QQR28445_1
   KEGG R01179; MetaNetX MNXR106854

6. acetyl-CoA:phosphate acetyltransferase, EC 2.3.1.8
   Phosphate + Acetyl-CoA <-> CoA + Acetylphosphate  (cytosol)
   Genes: QQR25015_1 or QQR26003_1 or QQR27922_1
   KEGG R00230; MetaNetX MNXR103319

7. ATP:acetate phosphotransferase, EC 2.7.2.1
   ATP + Acetate <-> ADP + Acetylphosphate  (cytosol)
   Genes: QQR26084_1
   KEGG R00315; MetaNetX MNXR95269

8. Acetoacetyl-CoA:acetate CoA-transferase, EC 2.8.3.1, 2.8.3.8
   Acetate + Acetoacetyl-CoA <-> Acetyl-CoA + Acetoacetate  (cytosol)
   Genes: QQR24689_1 or QQR28445_1
   KEGG R01359; MetaNetX MNXR95193

9. 3-hydroxy-5-oxohexanoyl-CoA:acetate CoA-transferase, EC 2.8.3.1, 2.8.3.8
   H+ + Acetyl-CoA + 3-Hydroxy-5-oxohexanoate <-> Acetate + 3-Hydroxy-5-oxohexanoyl-CoA  (cytosol)
   Genes: QQR24689_1 or QQR28445_1
   KEGG R07832; MetaNetX MNXR111417

10. Acyl-CoA:acetate CoA-transferase, EC 2.8.3.1, 2.8.3.8
   Acetate + Acyl-CoA -> H+ + Acetyl-CoA + Alkanate  (cytosol)
   Genes: QQR24689_1 or QQR28445_1
   KEGG R00393; MetaNetX MNXR106511

11. Acetyl-CoA:hexanoate-CoA transferase, EC 2.8.3.1, 2.8.3.8
   Acetyl-CoA + Hexanoate <-> Acetate + Hexanoyl-CoA  (cytosol)
   Genes: QQR24689_1 or QQR28445_1

Genes: QQR25015_1, QQR26003_1, QQR27922_1, QQR26084_1, QQR24689_1, QQR28445_1, QQR26031_1, QQR26028_1, QQR26029_1